1D-myo-inositol hexakisphosphate biosynthesis I (from Ins(1,4,5)P3) in an organism or community that the file does not name
Subsystem of metaCycRxns (SysBioChalmers/RAVEN), a genome-scale metabolic model of an organism or community that the file does not name. It holds 5 reactions.

- ATP + Ins(1,4,5)P3 -> ADP + Inositol 1,4,5,6-tetrakisphosphate + H+. ATP:1D-myo-inositol-1,4,5-trisphosphate 6-phosphotransferase (EC 2.7.1.151), no gene assigned.
- ATP + Inositol 1,4,5,6-tetrakisphosphate -> ADP + Inositol 1,3,4,5,6-pentakisphosphate + H+. ATP:1D-myo-inositol-1,4,5-trisphosphate 6-phosphotransferase (EC 2.7.1.151), no gene assigned.
- ATP + Inositol 1,3,4,5,6-pentakisphosphate -> ADP + Phytate + H+. ATP:1D-myo-inositol 1,3,4,5,6-pentakisphosphate 2-phosphotransferase (EC 2.7.1.158), no gene assigned.
- ATP + Ins(1,4,5)P3 -> ADP + Inositol 1,3,4,5-tetrakisphosphate + H+. ATP:1D-myo-inositol-1,4,5-trisphosphate 3-phosphotransferase (EC 2.7.1.127), no gene assigned.
- ATP + Inositol 1,3,4,5-tetrakisphosphate -> ADP + Inositol 1,3,4,5,6-pentakisphosphate + H+. inositol-1,3,4,5-triphosphate 6-kinase, nucleus (EC 2.7.1.151), no gene assigned.